Pathway: Metabolic pathways - Anopheles arabiensis (part 2 of 9)
KEGG pathway aara01100
Organism: Anopheles arabiensis (Eukaryotes > Animals > Insects > Diptera)
Genes are placed on KEGG's reference pathway by orthology. The organism may not use every step.

Pentose phosphate pathway (Pentose phosphate cycle) (module M00004, complete in this genome)
7. Sedoheptulose 7-phosphate + D-Glyceraldehyde 3-phosphate <=> D-Erythrose 4-phosphate + D-Fructose 6-phosphate (R08575, EC 2.2.1.2). Catalysed by transaldolase: Taldo (120900618).
8. D-Erythrose 4-phosphate + D-Xylulose 5-phosphate <=> D-Fructose 6-phosphate + D-Glyceraldehyde 3-phosphate. D-Fructose 6-phosphate + D-Glyceraldehyde 3-phosphate <=> D-Erythrose 4-phosphate + D-Xylulose 5-phosphate (R01067, EC 2.2.1.1). Catalysed by transketolase: 120900195.
9. D-Fructose 6-phosphate <=> alpha-D-Glucose 6-phosphate. alpha-D-Glucose 6-phosphate <=> D-Fructose 6-phosphate (R13199, EC 5.3.1.9). Catalysed by glucose-6-phosphate isomerase: Pgi (120902093).
10. alpha-D-Glucose 6-phosphate <=> beta-D-Glucose 6-phosphate (R02739, EC 5.1.3.15, 5.3.1.9). Catalysed by glucose-6-phosphate 1-epimerase: 120902786; glucose-6-phosphate isomerase: Pgi.

Glycolysis (Embden-Meyerhof pathway), glucose => pyruvate (module M00001, complete in this genome)
1. alpha-D-Glucose <=> alpha-D-Glucose 6-phosphate. ATP + alpha-D-Glucose <=> ADP + alpha-D-Glucose 6-phosphate (R01786, EC 2.7.1.1). Catalysed by hexokinase: Hex-A (120905053). Alternatively: alpha-D-Glucose + ADP <=> alpha-D-Glucose 6-phosphate + AMP (R09085, EC 2.7.1.147). Catalysed by ADP-dependent glucokinase: 120893506.
2. alpha-D-Glucose 6-phosphate <=> D-Fructose 6-phosphate. Reaction R13199 (Pgi), as in step 9 of module M00004.
3. D-Fructose 6-phosphate <=> D-Fructose 1,6-bisphosphate. ATP + D-Fructose 6-phosphate <=> ADP + D-Fructose 1,6-bisphosphate (R00756, EC 2.7.1.11). Catalysed by 6-phosphofructokinase 1: Pfk (120894739).
4. D-Fructose 1,6-bisphosphate <=> Glycerone phosphate + D-Glyceraldehyde 3-phosphate (R01068, EC 4.1.2.13). Catalysed by fructose-bisphosphate aldolase, class I: Ald1 (120906875).
5. Glycerone phosphate <=> D-Glyceraldehyde 3-phosphate. D-Glyceraldehyde 3-phosphate <=> Glycerone phosphate (R01015, EC 5.3.1.1). Catalysed by triosephosphate isomerase (TIM): Tpi (120894380).
6. D-Glyceraldehyde 3-phosphate <=> 3-Phospho-D-glyceroyl phosphate. D-Glyceraldehyde 3-phosphate + Orthophosphate + NAD+ <=> 3-Phospho-D-glyceroyl phosphate + NADH + H+ (R01061, EC 1.2.1.12). Catalysed by glyceraldehyde 3-phosphate dehydrogenase (phosphorylating): 120900628.
7. 3-Phospho-D-glyceroyl phosphate <=> 3-Phospho-D-glycerate. ATP + 3-Phospho-D-glycerate <=> ADP + 3-Phospho-D-glyceroyl phosphate (R01512, EC 2.7.2.3). Catalysed by phosphoglycerate kinase: Pgk (120903020).
8. 3-Phospho-D-glycerate <=> 2-Phospho-D-glycerate. 2-Phospho-D-glycerate <=> 3-Phospho-D-glycerate (R01518, EC 5.4.2.11). Catalysed by 2,3-bisphosphoglycerate-dependent phosphoglycerate mutase: 120898300, 120908495.
9. 2-Phospho-D-glycerate <=> Phosphoenolpyruvate. 2-Phospho-D-glycerate <=> Phosphoenolpyruvate + H2O (R00658, EC 4.2.1.11). Catalysed by enolase 1/2/3: Eno (120903868).
10. Phosphoenolpyruvate <=> Pyruvate. ATP + Pyruvate <=> ADP + Phosphoenolpyruvate (R00200, EC 2.7.1.40). Catalysed by pyruvate kinase: 120898832, 120901748.

De novo purine biosynthesis, PRPP + glutamine => IMP (module M00048, complete in this genome)
1. 5-Phospho-alpha-D-ribose 1-diphosphate + L-Glutamine <=> 5-Phosphoribosylamine. 5-Phosphoribosylamine + Diphosphate + L-Glutamate <=> L-Glutamine + 5-Phospho-alpha-D-ribose 1-diphosphate + H2O (R01072, EC 2.4.2.14). Catalysed by amidophosphoribosyltransferase: 120906448.
2. 5-Phosphoribosylamine <=> 5'-Phosphoribosylglycinamide. ATP + 5-Phosphoribosylamine + Glycine <=> ADP + Orthophosphate + 5'-Phosphoribosylglycinamide (R04144, EC 6.3.4.13). Catalysed by phosphoribosylamine--glycine ligase / phosphoribosylglycinamide formyltransferase / phosphoribosylformylglycinamidine cyclo-ligase: Gart (120899923).
3. 5'-Phosphoribosylglycinamide <=> 5'-Phosphoribosyl-N-formylglycinamide. 10-Formyltetrahydrofolate + 5'-Phosphoribosylglycinamide <=> Tetrahydrofolate + 5'-Phosphoribosyl-N-formylglycinamide (R04325, EC 2.1.2.2). Catalysed by phosphoribosylamine--glycine ligase / phosphoribosylglycinamide formyltransferase / phosphoribosylformylglycinamidine cyclo-ligase: Gart.
4. 5'-Phosphoribosyl-N-formylglycinamide <=> 2-(Formamido)-N1-(5'-phosphoribosyl)acetamidine. ATP + 5'-Phosphoribosyl-N-formylglycinamide + L-Glutamine + H2O <=> ADP + Orthophosphate + 2-(Formamido)-N1-(5'-phosphoribosyl)acetamidine + L-Glutamate (R04463, EC 6.3.5.3). Catalysed by phosphoribosylformylglycinamidine synthase: Pfas (120894633).
5. 2-(Formamido)-N1-(5'-phosphoribosyl)acetamidine <=> Aminoimidazole ribotide. ATP + 2-(Formamido)-N1-(5'-phosphoribosyl)acetamidine <=> ADP + Orthophosphate + Aminoimidazole ribotide (R04208, EC 6.3.3.1). Catalysed by phosphoribosylamine--glycine ligase / phosphoribosylglycinamide formyltransferase / phosphoribosylformylglycinamidine cyclo-ligase: Gart.
6. Aminoimidazole ribotide <=> 5-Carboxyamino-1-(5-phospho-D-ribosyl)imidazole. Reaction R07404. No gene is listed for this step.
7. 5-Carboxyamino-1-(5-phospho-D-ribosyl)imidazole <=> 1-(5-Phospho-D-ribosyl)-5-amino-4-imidazolecarboxylate. Reaction R07405. No gene is listed for this step.
- Alternative to steps 6-7: Aminoimidazole ribotide <=> 1-(5-Phospho-D-ribosyl)-5-amino-4-imidazolecarboxylate. 1-(5-Phospho-D-ribosyl)-5-amino-4-imidazolecarboxylate <=> Aminoimidazole ribotide + CO2 (R04209, EC 4.1.1.21). Catalysed by phosphoribosylaminoimidazole carboxylase / phosphoribosylaminoimidazole-succinocarboxamide synthase: Paics (120906513).
8. 1-(5-Phospho-D-ribosyl)-5-amino-4-imidazolecarboxylate <=> 1-(5'-Phosphoribosyl)-5-amino-4-(N-succinocarboxamide)-imidazole. ATP + 1-(5-Phospho-D-ribosyl)-5-amino-4-imidazolecarboxylate + L-Aspartate <=> ADP + Orthophosphate + 1-(5'-Phosphoribosyl)-5-amino-4-(N-succinocarboxamide)-imidazole (R04591, EC 6.3.2.6). Catalysed by phosphoribosylaminoimidazole carboxylase / phosphoribosylaminoimidazole-succinocarboxamide synthase: Paics.
9. 1-(5'-Phosphoribosyl)-5-amino-4-(N-succinocarboxamide)-imidazole <=> 1-(5'-Phosphoribosyl)-5-amino-4-imidazolecarboxamide. 1-(5'-Phosphoribosyl)-5-amino-4-(N-succinocarboxamide)-imidazole <=> Fumarate + 1-(5'-Phosphoribosyl)-5-amino-4-imidazolecarboxamide (R04559, EC 4.3.2.2). Catalysed by adenylosuccinate lyase: Adsl (120897701).
10. 1-(5'-Phosphoribosyl)-5-amino-4-imidazolecarboxamide <=> 1-(5'-Phosphoribosyl)-5-formamido-4-imidazolecarboxamide. 10-Formyltetrahydrofolate + 1-(5'-Phosphoribosyl)-5-amino-4-imidazolecarboxamide <=> Tetrahydrofolate + 1-(5'-Phosphoribosyl)-5-formamido-4-imidazolecarboxamide (R04560, EC 2.1.2.3). Catalysed by phosphoribosylaminoimidazolecarboxamide formyltransferase / IMP cyclohydrolase: 120905544.
11. 1-(5'-Phosphoribosyl)-5-formamido-4-imidazolecarboxamide <=> IMP. IMP + H2O <=> 1-(5'-Phosphoribosyl)-5-formamido-4-imidazolecarboxamide (R01127, EC 3.5.4.10). Catalysed by phosphoribosylaminoimidazolecarboxamide formyltransferase / IMP cyclohydrolase: 120905544.

Leucine degradation, leucine => acetoacetate + acetyl-CoA (module M00036, complete in this genome)
1. L-Leucine <=> 4-Methyl-2-oxopentanoate. L-Leucine + 2-Oxoglutarate <=> 4-Methyl-2-oxopentanoate + L-Glutamate (R01090, EC 2.6.1.42). Catalysed by branched-chain amino acid aminotransferase: Bcat (120906128).
2. 4-Methyl-2-oxopentanoate + Enzyme N6-(lipoyl)lysine => [Dihydrolipoyllysine-residue (2-methylpropanoyl)transferase] S-(3-methylbutanoyl)dihydrolipoyllysine. 4-Methyl-2-oxopentanoate + Thiamin diphosphate <=> 3-Methyl-1-hydroxybutyl-ThPP + CO2 (R07601, EC 1.2.4.4). Catalysed by 2-oxoisovalerate dehydrogenase E1 component subunit alpha: BckdhA (120896852); 2-oxoisovalerate dehydrogenase E1 component subunit beta: BckdhB (120908729). Then: 3-Methyl-1-hydroxybutyl-ThPP + Enzyme N6-(lipoyl)lysine <=> [Dihydrolipoyllysine-residue (2-methylpropanoyl)transferase] S-(3-methylbutanoyl)dihydrolipoyllysine + Thiamin diphosphate (R07602, EC 1.2.4.4). Catalysed by 2-oxoisovalerate dehydrogenase E1 component subunit alpha: BckdhA; 2-oxoisovalerate dehydrogenase E1 component subunit beta: BckdhB.
3. [Dihydrolipoyllysine-residue (2-methylpropanoyl)transferase] S-(3-methylbutanoyl)dihydrolipoyllysine <=> 3-Methylbutanoyl-CoA + Enzyme N6-(dihydrolipoyl)lysine. 3-Methylbutanoyl-CoA + Enzyme N6-(dihydrolipoyl)lysine <=> CoA + [Dihydrolipoyllysine-residue (2-methylpropanoyl)transferase] S-(3-methylbutanoyl)dihydrolipoyllysine (R04097, EC 2.3.1.168). Catalysed by 2-oxoisovalerate dehydrogenase E2 component (dihydrolipoyl transacylase): Dbct (120906443).
4. Enzyme N6-(dihydrolipoyl)lysine <=> Enzyme N6-(lipoyl)lysine. Reaction R07618 (120904676), as in step 6 of module M00009.
5. From the product of step 3: 3-Methylbutanoyl-CoA <=> 3-Methylcrotonyl-CoA. 3-Methylbutanoyl-CoA + FAD <=> 3-Methylcrotonyl-CoA + FADH2 (R04095, EC 1.3.8.4, 1.3.8.7). Catalysed by acyl-CoA dehydrogenase: Mcad; isovaleryl-CoA dehydrogenase: 120898563.
6. 3-Methylcrotonyl-CoA <=> 3-Methylglutaconyl-CoA. ATP + 3-Methylcrotonyl-CoA + HCO3- <=> ADP + Orthophosphate + 3-Methylglutaconyl-CoA (R04138, EC 6.4.1.4). Catalysed by 3-methylcrotonyl-CoA carboxylase alpha subunit: Mccc1 (120899819); 3-methylcrotonyl-CoA carboxylase beta subunit: 120896006, 120896008.
7. 3-Methylglutaconyl-CoA <=> (S)-3-Hydroxy-3-methylglutaryl-CoA. (S)-3-Hydroxy-3-methylglutaryl-CoA <=> 3-Methylglutaconyl-CoA + H2O (R02085, EC 4.2.1.18). Catalysed by methylglutaconyl-CoA hydratase: 120902790.
8. (S)-3-Hydroxy-3-methylglutaryl-CoA <=> Acetoacetate. (S)-3-Hydroxy-3-methylglutaryl-CoA <=> Acetyl-CoA + Acetoacetate (R01360, EC 4.1.3.4). Catalysed by hydroxymethylglutaryl-CoA lyase: 120900178.

Glucuronate pathway (uronate pathway) (module M00014, complete in this genome)
1. UDP-glucose <=> UDP-glucuronate. UDP-glucose + H2O + 2 NAD+ <=> UDP-glucuronate + 2 NADH + 2 H+ (R00286, EC 1.1.1.22). Catalysed by UDPglucose 6-dehydrogenase: sgl (120894572).
2. UDP-glucuronate <=> beta-D-Glucuronoside. UDP-glucuronate + ROH <=> UDP + beta-D-Glucuronoside (R01383, EC 2.4.1.17). Catalysed by glucuronosyltransferase: 120895949, 120896370, 120896379, 120896384, 120897183, 120897249, 120897512, 120897513, 120898653, 120899766, 120900873, 120901456, 120901457, 120903649, 120904116, 120904975, 120908807.
3. beta-D-Glucuronoside <=> D-Glucuronate. H2O + beta-D-Glucuronoside <=> D-Glucuronate + Alcohol (R01478, EC 3.2.1.31). Catalysed by beta-glucuronidase: 120900988.
4. D-Glucuronate <=> L-Gulonate. L-Gulonate + NADP+ <=> D-Glucuronate + NADPH + H+ (R01481, EC 1.1.1.2). Catalysed by alcohol dehydrogenase (NADP+): 120897968.
5. L-Gulonate <=> 3-Dehydro-L-gulonate. L-Gulonate + NAD+ <=> 3-Dehydro-L-gulonate + NADH + H+ (R02640, EC 1.1.1.45). Catalysed by L-gulonate 3-dehydrogenase: Had1 (120894717).
6. 3-Dehydro-L-gulonate <=> L-Xylulose. 3-Dehydro-L-gulonate <=> L-Xylulose + CO2 (R01905, EC 4.1.1.34). Catalysed by dehydro-L-gulonate decarboxylase: 120897784.
7. L-Xylulose <=> Xylitol. Xylitol + NADP+ <=> L-Xylulose + NADPH + H+ (R01904, EC 1.1.1.10). Catalysed by L-xylulose reductase: 120902255.
8. Xylitol <=> D-Xylulose. Xylitol + NAD+ <=> D-Xylulose + NADH + H+ (R01896, EC 1.1.1.14). Catalysed by L-iditol 2-dehydrogenase: 120895673, 120895674, 120896376, 120897373.
9. D-Xylulose <=> D-Xylulose 5-phosphate. ATP + D-Xylulose <=> ADP + D-Xylulose 5-phosphate (R01639, EC 2.7.1.17). Catalysed by xylulokinase: 120906334.

Adenine ribonucleotide degradation, AMP => Urate (module M00958, complete in this genome)
1. AMP <=> IMP. AMP + H2O <=> IMP + Ammonia (R00181, EC 3.5.4.6). Catalysed by AMP deaminase: 120905584.
2. IMP <=> Inosine. IMP + H2O <=> Inosine + Orthophosphate (R01126, EC 3.1.3.5). Catalysed by 5'-nucleotidase: 120894913, Nt5b (120905729); 5'-nucleotidase: 120894835.
3. From the substrate of step 1: AMP <=> Adenosine. AMP + H2O <=> Adenosine + Orthophosphate (R00183, EC 3.1.3.5). Catalysed by 5'-nucleotidase: 120894913, Nt5b; 5'-nucleotidase: 120894835.
4. Adenosine <=> Inosine. Adenosine + H2O <=> Inosine + Ammonia (R01560, EC 3.5.4.4). Catalysed by adenosine deaminase CECR1: 120894245, 120895197, 120895198.
5. Inosine <=> Hypoxanthine. Inosine + Orthophosphate <=> Hypoxanthine + alpha-D-Ribose 1-phosphate (R01863, EC 2.4.2.1). Catalysed by purine-nucleoside phosphorylase: 120895281, 120895282.
6. Hypoxanthine <=> Xanthine. Hypoxanthine + NAD+ + H2O <=> Xanthine + NADH + H+ (R01768, EC 1.17.1.4). Catalysed by xanthine dehydrogenase/oxidase: 120894535, 120897231, 120902756, 120902793, ry (120902945), 120902946, 120907621, 120908477, 120908478. Alternatively: Hypoxanthine + Oxygen + H2O <=> Xanthine + Hydrogen peroxide (R01769, EC 1.17.3.2). Catalysed by xanthine dehydrogenase/oxidase: 120894535, 120897231, 120902756, 120902793, ry, 120902946, 120907621, 120908477, 120908478.
7. Xanthine <=> Urate. Xanthine + NAD+ + H2O <=> Urate + NADH + H+ (R02103, EC 1.17.1.4). Catalysed by xanthine dehydrogenase/oxidase: 120894535, 120897231, 120902756, 120902793, ry, 120902946, 120907621, 120908477, 120908478. Alternatively: Xanthine + H2O + Oxygen <=> Urate + Hydrogen peroxide (R02107, EC 1.17.3.2). Catalysed by xanthine dehydrogenase/oxidase: 120894535, 120897231, 120902756, 120902793, ry, 120902946, 120907621, 120908477, 120908478.

Deoxyribonucleotide biosynthesis, ADP/GDP/CDP/UDP => dATP/dGTP/dCTP/dUTP (module M00053, complete in this genome)
1. ADP <=> dADP. dADP + Thioredoxin disulfide + H2O <=> Thioredoxin + ADP (R02017, EC 1.17.4.1). Catalysed by ribonucleoside-diphosphate reductase subunit M1: RnrL (120903092); ribonucleoside-diphosphate reductase subunit M2: RnrS (120895725).
2. dADP <=> dATP. ATP + dADP <=> ADP + dATP (R01137, EC 2.7.4.6). Catalysed by nucleoside-diphosphate kinase: 120894046, awd (120895209).
3. New starting compound: GDP <=> dGDP. dGDP + Thioredoxin disulfide + H2O <=> GDP + Thioredoxin (R02019, EC 1.17.4.1). Catalysed by ribonucleoside-diphosphate reductase subunit M1: RnrL; ribonucleoside-diphosphate reductase subunit M2: RnrS.
4. dGDP <=> dGTP. ATP + dGDP <=> ADP + dGTP (R01857, EC 2.7.4.6). Catalysed by nucleoside-diphosphate kinase: 120894046, awd.
5. New starting compound: CDP <=> dCDP. dCDP + Thioredoxin disulfide + H2O <=> Thioredoxin + CDP (R02024, EC 1.17.4.1). Catalysed by ribonucleoside-diphosphate reductase subunit M1: RnrL; ribonucleoside-diphosphate reductase subunit M2: RnrS.
6. dCDP <=> dCTP. ATP + dCDP <=> ADP + dCTP (R02326, EC 2.7.4.6). Catalysed by nucleoside-diphosphate kinase: 120894046, awd.
7. New starting compound: UDP <=> dUDP. dUDP + Thioredoxin disulfide + H2O <=> Thioredoxin + UDP (R02018, EC 1.17.4.1). Catalysed by ribonucleoside-diphosphate reductase subunit M1: RnrL; ribonucleoside-diphosphate reductase subunit M2: RnrS.
8. dUDP <=> dUTP. ATP + dUDP <=> ADP + dUTP (R02331, EC 2.7.4.6). Catalysed by nucleoside-diphosphate kinase: 120894046, awd.

beta-Oxidation, peroxisome, VLCFA (module M00861, complete in this genome)
1. (6Z,9Z,12Z,15Z,18Z,21Z)-Tetracosahexaenoyl-CoA => (2E,6Z,9Z,12Z,15Z,18Z,21Z)-Tetracosaheptaenoyl-CoA. (6Z,9Z,12Z,15Z,18Z,21Z)-Tetracosahexaenoyl-CoA + Oxygen <=> (2E,6Z,9Z,12Z,15Z,18Z,21Z)-Tetracosaheptaenoyl-CoA + Hydrogen peroxide (R07934, EC 1.3.3.6). Catalysed by acyl-CoA oxidase: 120900975, 120901548, 120902981, Acox3, 120905174.
2. (2E,6Z,9Z,12Z,15Z,18Z,21Z)-Tetracosaheptaenoyl-CoA => (3R,6Z,9Z,12Z,15Z,18Z,21Z)-3-Hydroxytetracosahexaenoyl-CoA. (3R,6Z,9Z,12Z,15Z,18Z,21Z)-3-Hydroxytetracosahexaenoyl-CoA <=> (2E,6Z,9Z,12Z,15Z,18Z,21Z)-Tetracosaheptaenoyl-CoA + H2O (R07935, EC 4.2.1.119). Catalysed by (3R)-3-hydroxyacyl-CoA dehydrogenase / 3a,7a,12a-trihydroxy-5b-cholest-24-enoyl-CoA hydratase / enoyl-CoA hydratase 2: 120901803.
3. (3R,6Z,9Z,12Z,15Z,18Z,21Z)-3-Hydroxytetracosahexaenoyl-CoA => (6Z,9Z,12Z,15Z,18Z,21Z)-3-Oxotetracosahexaenoyl-CoA. (3R,6Z,9Z,12Z,15Z,18Z,21Z)-3-Hydroxytetracosahexaenoyl-CoA + NAD+ <=> (6Z,9Z,12Z,15Z,18Z,21Z)-3-Oxotetracosahexaenoyl-CoA + NADH + H+ (R07936, EC 1.1.1.-). Catalysed by (3R)-3-hydroxyacyl-CoA dehydrogenase / 3a,7a,12a-trihydroxy-5b-cholest-24-enoyl-CoA hydratase / enoyl-CoA hydratase 2: 120901803.
4. (6Z,9Z,12Z,15Z,18Z,21Z)-3-Oxotetracosahexaenoyl-CoA => (4Z,7Z,10Z,13Z,16Z,19Z)-Docosahexaenoyl-CoA. (4Z,7Z,10Z,13Z,16Z,19Z)-Docosahexaenoyl-CoA + Acetyl-CoA <=> CoA + (6Z,9Z,12Z,15Z,18Z,21Z)-3-Oxotetracosahexaenoyl-CoA (R07937, EC 2.3.1.176). Catalysed by sterol carrier protein 2: ScpX (120901455).
5. New starting compound: (6Z,9Z,12Z,15Z,18Z)-Tetracosapentaenoyl-CoA => (2E,6Z,9Z,12Z,15Z,18Z)-Tetracosahexaenoyl-CoA. (6Z,9Z,12Z,15Z,18Z)-Tetracosapentaenoyl-CoA + Oxygen <=> (2E,6Z,9Z,12Z,15Z,18Z)-Tetracosahexaenoyl-CoA + Hydrogen peroxide (R07950, EC 1.3.3.6). Catalysed by acyl-CoA oxidase: 120900975, 120901548, 120902981, Acox3, 120905174.
6. (2E,6Z,9Z,12Z,15Z,18Z)-Tetracosahexaenoyl-CoA => (3R,6Z,9Z,12Z,15Z,18Z)-3-Hydroxytetracosapentaenoyl-CoA. (3R,6Z,9Z,12Z,15Z,18Z)-3-Hydroxytetracosapentaenoyl-CoA <=> (2E,6Z,9Z,12Z,15Z,18Z)-Tetracosahexaenoyl-CoA + H2O (R07951, EC 4.2.1.119). Catalysed by (3R)-3-hydroxyacyl-CoA dehydrogenase / 3a,7a,12a-trihydroxy-5b-cholest-24-enoyl-CoA hydratase / enoyl-CoA hydratase 2: 120901803.
7. (3R,6Z,9Z,12Z,15Z,18Z)-3-Hydroxytetracosapentaenoyl-CoA => (6Z,9Z,12Z,15Z,18Z)-3-Oxotetracosapentaenoyl-CoA. (3R,6Z,9Z,12Z,15Z,18Z)-3-Hydroxytetracosapentaenoyl-CoA + NAD+ <=> (6Z,9Z,12Z,15Z,18Z)-3-Oxotetracosapentaenoyl-CoA + NADH + H+ (R07952, EC 1.1.1.-). Catalysed by (3R)-3-hydroxyacyl-CoA dehydrogenase / 3a,7a,12a-trihydroxy-5b-cholest-24-enoyl-CoA hydratase / enoyl-CoA hydratase 2: 120901803.
8. (6Z,9Z,12Z,15Z,18Z)-3-Oxotetracosapentaenoyl-CoA => (4Z,7Z,10Z,13Z,16Z)-Docosapentaenoyl-CoA. (4Z,7Z,10Z,13Z,16Z)-Docosapentaenoyl-CoA + Acetyl-CoA <=> CoA + (6Z,9Z,12Z,15Z,18Z)-3-Oxotetracosapentaenoyl-CoA (R07953, EC 2.3.1.176). Catalysed by sterol carrier protein 2: ScpX.

Heme biosynthesis, animals and fungi, glycine => heme (module M00868, complete in this genome)
1. Glycine <=> 5-Aminolevulinate. Succinyl-CoA + Glycine <=> 5-Aminolevulinate + CoA + CO2 (R00830, EC 2.3.1.37). Catalysed by 5-aminolevulinate synthase: Alas (120904818).
2. 5-Aminolevulinate <=> Porphobilinogen. 2 5-Aminolevulinate <=> Porphobilinogen + 2 H2O (R00036, EC 4.2.1.24). Catalysed by porphobilinogen synthase: 120901920.
3. Porphobilinogen <=> Hydroxymethylbilane. 4 Porphobilinogen + H2O <=> Hydroxymethylbilane + 4 Ammonia (R00084, EC 2.5.1.61). Catalysed by hydroxymethylbilane synthase: l(3)02640 (120904642).
4. Hydroxymethylbilane <=> Uroporphyrinogen III. Hydroxymethylbilane <=> Uroporphyrinogen III + H2O (R03165, EC 4.2.1.75). Catalysed by uroporphyrinogen-III synthase: 120904336.
5. Uroporphyrinogen III <=> Coproporphyrinogen III. Uroporphyrinogen III <=> Coproporphyrinogen III + 4 CO2 (R03197, EC 4.1.1.37). Catalysed by uroporphyrinogen decarboxylase: Urod (120902237).
6. Coproporphyrinogen III <=> Protoporphyrinogen IX. Coproporphyrinogen III + Oxygen <=> Protoporphyrinogen IX + 2 CO2 + 2 H2O (R03220, EC 1.3.3.3). Catalysed by coproporphyrinogen III oxidase: Coprox (120895918).
7. Protoporphyrinogen IX <=> Protoporphyrin. Protoporphyrinogen IX + 3 Oxygen <=> Protoporphyrin + 3 Hydrogen peroxide (R03222, EC 1.3.3.4). Catalysed by protoporphyrinogen/coproporphyrinogen III oxidase: Ppox (120897038).
8. Protoporphyrin <=> Heme. Protoporphyrin + Fe2+ <=> Heme + 2 H+ (R00310, EC 4.98.1.1). Catalysed by protoporphyrin/coproporphyrin ferrochelatase: FeCH (120898019).

Malonate semialdehyde pathway, propanoyl-CoA => acetyl-CoA (module M00013, complete in this genome)
1. Propanoyl-CoA <=> Propenoyl-CoA. Electron-transferring flavoprotein + Propanoyl-CoA <=> Reduced electron-transferring flavoprotein + Propenoyl-CoA (R04432, EC 1.3.8.1). Catalysed by butyryl-CoA dehydrogenase: Arc42, 120901915. Alternatively: Propanoyl-CoA + Oxygen <=> Propenoyl-CoA + Hydrogen peroxide (R12356, EC 1.3.3.6). Catalysed by acyl-CoA oxidase: 120900975, 120901548, 120902981, Acox3, 120905174.
2. Propenoyl-CoA <=> 3-Hydroxypropionyl-CoA. 3-Hydroxypropionyl-CoA <=> Propenoyl-CoA + H2O (R03045, EC 4.2.1.17). Catalysed by enoyl-CoA hydratase: Echs1; enoyl-CoA hydratase / long-chain 3-hydroxyacyl-CoA dehydrogenase: Mtpalpha.
3. 3-Hydroxypropionyl-CoA <=> 3-Hydroxypropanoate. 3-Hydroxypropanoate + CoA <=> 3-Hydroxypropionyl-CoA + H2O (R03158, EC 3.1.2.4). Catalysed by 3-hydroxyisobutyryl-CoA hydrolase: Hibch (120899811).
4. 3-Hydroxypropanoate <=> 3-Oxopropanoate. 3-Hydroxypropanoate + NAD+ <=> 3-Oxopropanoate + NADH + H+ (R01608, EC 1.1.1.59). Catalysed by 3-hydroxyisobutyrate/3-hydroxypropionate dehydrogenase: 120897559.
5. 3-Oxopropanoate <=> Acetyl-CoA. 3-Oxopropanoate + CoA + NAD+ <=> Acetyl-CoA + CO2 + NADH + H+ (R00705, EC 1.2.1.18, 1.2.1.27). Catalysed by malonate-semialdehyde dehydrogenase (acetylating) / methylmalonate-semialdehyde dehydrogenase: 120893797. Alternatively: 3-Oxopropanoate + CoA + NADP+ <=> Acetyl-CoA + CO2 + NADPH + H+ (R00706, EC 1.2.1.18). Catalysed by malonate-semialdehyde dehydrogenase (acetylating) / methylmalonate-semialdehyde dehydrogenase: 120893797.

C5 isoprenoid biosynthesis, mevalonate pathway (module M00095, complete in this genome)
1. Acetyl-CoA <=> Acetoacetyl-CoA. Reaction R00238 (Acat1, Acat2, yip2, Mtpbeta), as in step 28 of module M00087.
2. Acetoacetyl-CoA + Acetyl-CoA <=> (S)-3-Hydroxy-3-methylglutaryl-CoA. (S)-3-Hydroxy-3-methylglutaryl-CoA + CoA <=> Acetyl-CoA + H2O + Acetoacetyl-CoA (R01978, EC 2.3.3.10). Catalysed by hydroxymethylglutaryl-CoA synthase: 120897023.
3. (S)-3-Hydroxy-3-methylglutaryl-CoA <=> (R)-Mevalonate. (R)-Mevalonate + CoA + 2 NADP+ <=> (S)-3-Hydroxy-3-methylglutaryl-CoA + 2 NADPH + 2 H+ (R02082, EC 1.1.1.34). Catalysed by hydroxymethylglutaryl-CoA reductase (NADPH): Hmgcr (120908621).
4. (R)-Mevalonate <=> (R)-5-Phosphomevalonate. ATP + (R)-Mevalonate <=> ADP + (R)-5-Phosphomevalonate (R02245, EC 2.7.1.36). Catalysed by mevalonate kinase: 120902079.
5. (R)-5-Phosphomevalonate <=> (R)-5-Diphosphomevalonate. ATP + (R)-5-Phosphomevalonate <=> ADP + (R)-5-Diphosphomevalonate (R03245, EC 2.7.4.2). Catalysed by phosphomevalonate kinase: 120906793.
6. (R)-5-Diphosphomevalonate <=> Isopentenyl diphosphate. ATP + (R)-5-Diphosphomevalonate <=> ADP + Orthophosphate + Isopentenyl diphosphate + CO2 (R01121, EC 4.1.1.33). Catalysed by diphosphomevalonate decarboxylase: Mvd (120896022).
7. Isopentenyl diphosphate <=> Dimethylallyl diphosphate (R01123, EC 5.3.3.2). Catalysed by isopentenyl-diphosphate Delta-isomerase: Idi (120893358).

Purine degradation, xanthine => urea (module M00546, complete in this genome)
1. Xanthine <=> Urate. Reaction R02103 (120894535, 120897231, 120902756, 120902793, ry, 120902946, 120907621, 120908477, 120908478), as in step 7 of module M00958. Alternatively: Reaction R02107 (120894535, 120897231, 120902756, 120902793, ry, 120902946, 120907621, 120908477, 120908478), as in step 7 of module M00958.
2. Urate <=> 5-Hydroxyisourate. Urate + Oxygen + H2O <=> 5-Hydroxyisourate + Hydrogen peroxide (R02106, EC 1.7.3.3). Catalysed by urate oxidase: Uro (120902654).
3. 5-Hydroxyisourate <=> 5-Hydroxy-2-oxo-4-ureido-2,5-dihydro-1H-imidazole-5-carboxylate. 5-Hydroxyisourate + H2O <=> 5-Hydroxy-2-oxo-4-ureido-2,5-dihydro-1H-imidazole-5-carboxylate (R06601, EC 3.5.2.17). Catalysed by 5-hydroxyisourate hydrolase: 120906268.
4. 5-Hydroxy-2-oxo-4-ureido-2,5-dihydro-1H-imidazole-5-carboxylate <=> (S)-Allantoin. 5-Hydroxy-2-oxo-4-ureido-2,5-dihydro-1H-imidazole-5-carboxylate <=> (S)-Allantoin + CO2 (R06604, EC 4.1.1.97). Catalysed by 2-oxo-4-hydroxy-4-carboxy-5-ureidoimidazoline decarboxylase: 120900901.
5. (S)-Allantoin <=> Allantoate. (S)-Allantoin + H2O <=> Allantoate (R02425, EC 3.5.2.5). Catalysed by allantoinase: 120905789.
6. Allantoate <=> Urea. Allantoate + H2O <=> (S)-Ureidoglycolate + Urea (R02422, EC 3.5.3.4). Catalysed by allantoicase: 120893468.

Juvenile hormone biosynthesis, insects, farnesyl-PP => juvenile hormone III (module M01047, complete in this genome)
1. trans,trans-Farnesyl diphosphate <=> (2E,6E)-Farnesol. trans,trans-Farnesyl diphosphate + 2 H2O <=> (2E,6E)-Farnesol + 2 Orthophosphate (R08144, EC 3.1.3.-). Catalysed by farnesyl diphosphate phosphatase: 120895000, 120903617, 120905528.
2. (2E,6E)-Farnesol <=> 2-trans,6-trans-Farnesal. (2E,6E)-Farnesol + NADP+ <=> 2-trans,6-trans-Farnesal + NADPH + H+ (R03264, EC 1.1.1.216). Catalysed by NADP+-dependent farnesol dehydrogenase: 120898420, 120898421, 120902438, 120908430.
3. 2-trans,6-trans-Farnesal <=> Farnesoic acid. 2-trans,6-trans-Farnesal + NAD+ + H2O <=> Farnesoic acid + NADH + H+ (R08146, EC 1.2.1.3). Catalysed by aldehyde dehydrogenase (NAD+): 120896082, 120902300, Aldh (120908490).
4. Farnesoic acid <=> Methyl farnesoate. Farnesoic acid + S-Adenosyl-L-methionine <=> Methyl farnesoate + S-Adenosyl-L-homocysteine (R08147, EC 2.1.1.325). Catalysed by juvenile hormone-III synthase: jhamt (120893690).
5. Methyl farnesoate <=> Juvenile hormone III. Methyl farnesoate + [Reduced NADPH---hemoprotein reductase] + Oxygen <=> Juvenile hormone III + [Oxidized NADPH---hemoprotein reductase] + H2O (R08148, EC 1.14.14.127). Catalysed by methyl farnesoate epoxidase / farnesoate epoxidase: 120898567.
6. From the product of step 3: Farnesoic acid <=> Juvenile hormone III acid. Farnesoic acid + [Reduced NADPH---hemoprotein reductase] + Oxygen <=> Juvenile hormone III acid + [Oxidized NADPH---hemoprotein reductase] + H2O (R10925, EC 1.14.14.128). Catalysed by methyl farnesoate epoxidase / farnesoate epoxidase: 120898567.
7. Juvenile hormone III acid <=> Juvenile hormone III. Juvenile hormone III acid + S-Adenosyl-L-methionine <=> Juvenile hormone III + S-Adenosyl-L-homocysteine (R08151, EC 2.1.1.325). Catalysed by juvenile hormone-III synthase: jhamt.

Pyrimidine degradation, uracil => beta-alanine, thymine => 3-aminoisobutanoate (module M00046, complete in this genome)
1. Uracil <=> 5,6-Dihydrouracil. 5,6-Dihydrouracil + NADP+ <=> Uracil + NADPH + H+ (R00978, EC 1.3.1.2). Catalysed by dihydropyrimidine dehydrogenase (NADP+): su(r) (120905824).
2. 5,6-Dihydrouracil <=> 3-Ureidopropionate. 5,6-Dihydrouracil + H2O <=> 3-Ureidopropionate (R02269, EC 3.5.2.2). Catalysed by dihydropyrimidinase: CRMP (120893983).
3. 3-Ureidopropionate <=> beta-Alanine. 3-Ureidopropionate + H2O <=> beta-Alanine + CO2 + Ammonia (R00905, EC 3.5.1.6). Catalysed by beta-ureidopropionase: 120899822.
4. New starting compound: Thymine <=> (R)-5,6-Dihydrothymine. (R)-5,6-Dihydrothymine + NADP+ <=> Thymine + NADPH + H+ (R01415, EC 1.3.1.2). Catalysed by dihydropyrimidine dehydrogenase (NADP+): su(r).
5. (R)-5,6-Dihydrothymine <=> (R)-3-Ureidoisobutyrate. (R)-5,6-Dihydrothymine + H2O <=> (R)-3-Ureidoisobutyrate (R03055, EC 3.5.2.2). Catalysed by dihydropyrimidinase: CRMP.
6. (R)-3-Ureidoisobutyrate <=> (R)-3-Amino-2-methylpropanoate. (R)-3-Ureidoisobutyrate + H2O <=> (R)-3-Amino-2-methylpropanoate + CO2 + Ammonia (R04666, EC 3.5.1.6). Catalysed by beta-ureidopropionase: 120899822.

Tetrahydrobiopterin biosynthesis, GTP => BH4 (module M00842, complete in this genome)
1. GTP <=> Formamidopyrimidine nucleoside triphosphate. GTP + H2O <=> Formamidopyrimidine nucleoside triphosphate (R00428, EC 3.5.4.16). Catalysed by GTP cyclohydrolase IA: Pu (120894811).
2. Formamidopyrimidine nucleoside triphosphate <=> 2,5-Diaminopyrimidine nucleoside triphosphate. Formamidopyrimidine nucleoside triphosphate + H2O <=> 2,5-Diaminopyrimidine nucleoside triphosphate + Formate (R05046, EC 3.5.4.16). Catalysed by GTP cyclohydrolase IA: Pu.
3. 2,5-Diaminopyrimidine nucleoside triphosphate <=> 2,5-Diamino-6-(5'-triphosphoryl-3',4'-trihydroxy-2'-oxopentyl)-amino-4-oxopyrimidine (R05048, EC 3.5.4.16). Catalysed by GTP cyclohydrolase IA: Pu.
4. 2,5-Diamino-6-(5'-triphosphoryl-3',4'-trihydroxy-2'-oxopentyl)-amino-4-oxopyrimidine <=> 7,8-Dihydroneopterin 3'-triphosphate. 7,8-Dihydroneopterin 3'-triphosphate + H2O <=> 2,5-Diamino-6-(5'-triphosphoryl-3',4'-trihydroxy-2'-oxopentyl)-amino-4-oxopyrimidine (R04639, EC 3.5.4.16). Catalysed by GTP cyclohydrolase IA: Pu.
5. 7,8-Dihydroneopterin 3'-triphosphate <=> 6-Pyruvoyltetrahydropterin. 7,8-Dihydroneopterin 3'-triphosphate <=> 6-Pyruvoyltetrahydropterin + Triphosphate (R04286, EC 4.2.3.12). Catalysed by 6-pyruvoyltetrahydropterin/6-carboxytetrahydropterin synthase: purple (120903014).
6. 6-Pyruvoyltetrahydropterin <=> Tetrahydrobiopterin. Tetrahydrobiopterin + 2 NADP+ <=> 6-Pyruvoyltetrahydropterin + 2 NADPH + 2 H+ (R08208, EC 1.1.1.153). Catalysed by sepiapterin reductase: 120903276.

Pyrimidine deoxyribonucleotide biosynthesis, UDP => dTTP (module M00938, complete in this genome)
1. UDP <=> dUDP. Reaction R02018 (RnrL, RnrS), as in step 7 of module M00053.
2. dUDP <=> dUTP. Reaction R02331 (120894046, awd), as in step 8 of module M00053.
3. dUTP <=> dUMP. dUTP + H2O <=> dUMP + Diphosphate (R02100, EC 3.6.1.23). Catalysed by dUTP diphosphatase: dUTPase (120901464).
4. dUMP <=> dTMP. dUMP + 5,10-Methylenetetrahydrofolate <=> Dihydrofolate + dTMP (R02101, EC 2.1.1.45). Catalysed by thymidylate synthase: 120900193.
5. dTMP <=> dTDP. ATP + dTMP <=> ADP + dTDP (R02094, EC 2.7.4.9). Catalysed by dTMP kinase: 120893734.
6. dTDP <=> dTTP. ATP + dTDP <=> ADP + dTTP (R02093, EC 2.7.4.6). Catalysed by nucleoside-diphosphate kinase: 120894046, awd.

Guanine ribonucleotide biosynthesis, IMP => GDP,GTP (module M00050, complete in this genome)
1. IMP <=> Xanthosine 5'-phosphate. IMP + NAD+ + H2O <=> Xanthosine 5'-phosphate + NADH + H+ (R01130, EC 1.1.1.205). Catalysed by IMP dehydrogenase: ras (120902559).
2. Xanthosine 5'-phosphate <=> GMP. ATP + Xanthosine 5'-phosphate + Ammonia <=> AMP + Diphosphate + GMP (R01230, EC 6.3.5.2). Catalysed by GMP synthase (glutamine-hydrolysing): bur (120904313). Alternatively: ATP + Xanthosine 5'-phosphate + L-Glutamine + H2O <=> AMP + Diphosphate + GMP + L-Glutamate (R01231, EC 6.3.5.2). Catalysed by GMP synthase (glutamine-hydrolysing): bur.
3. GMP <=> GDP. ATP + GMP <=> ADP + GDP (R00332, EC 2.7.4.8). Catalysed by guanylate kinase: 120904745.
4. GDP <=> GTP. ATP + GDP <=> ADP + GTP (R00330, EC 2.7.4.6). Catalysed by nucleoside-diphosphate kinase: 120894046, awd.

Pyrimidine ribonucleotide biosynthesis, UMP => UDP/UTP,CDP/CTP (module M00052, complete in this genome)
1. UMP <=> UDP. ATP + UMP <=> ADP + UDP (R00158, EC 2.7.4.14). Catalysed by UMP-CMP kinase: Dak1 (120904803).
2. UDP <=> UTP. ATP + UDP <=> ADP + UTP (R00156, EC 2.7.4.6). Catalysed by nucleoside-diphosphate kinase: 120894046, awd.
3. UTP <=> CTP. ATP + UTP + Ammonia <=> ADP + Orthophosphate + CTP (R00571, EC 6.3.4.2). Catalysed by CTP synthase: Ctps (120900622). Alternatively: ATP + UTP + L-Glutamine + H2O <=> ADP + Orthophosphate + CTP + L-Glutamate (R00573, EC 6.3.4.2). Catalysed by CTP synthase: Ctps.
4. CTP <=> CDP. ATP + CDP <=> ADP + CTP (R00570, EC 2.7.4.6). Catalysed by nucleoside-diphosphate kinase: 120894046, awd.

C1-unit interconversion, eukaryotes (module M00141, complete in this genome)
1. Tetrahydrofolate <=> 5,10-Methylenetetrahydrofolate. 5,10-Methylenetetrahydrofolate + Glycine + H2O <=> Tetrahydrofolate + L-Serine (R00945, EC 2.1.2.1). Catalysed by glycine hydroxymethyltransferase: Shmt (120906216).
2. 5,10-Methylenetetrahydrofolate <=> 5,10-Methenyltetrahydrofolate. 5,10-Methylenetetrahydrofolate + NADP+ <=> 5,10-Methenyltetrahydrofolate + NADPH (R01220, EC 1.5.1.5). Catalysed by methylenetetrahydrofolate dehydrogenase (NADP+) / methenyltetrahydrofolate cyclohydrolase / formyltetrahydrofolate synthetase: pug (120904090). Alternatively: 5,10-Methylenetetrahydrofolate + NAD+ <=> 5,10-Methenyltetrahydrofolate + NADH (R01218, EC 1.5.1.15). Catalysed by methylenetetrahydrofolate dehydrogenase(NAD+) / 5,10-methenyltetrahydrofolate cyclohydrolase: Nmdmc (120898050).
